AGORA2 Acinetobacter baumannii OIFC065: CoA synthesis
Organism: Acinetobacter baumannii OIFC065
11 reactions and 8 genes.

reaction | equation | compartment | EC | gene rule | PMID
acyl-carrier protein synthase | apoprotein + CoA -> acyl carrier protein + H+ + adenosine 3,5-bismonophosphate(4-) | cytosol | 2.7.8.7 | - | -
3-methyl-2-oxobutanoate hydroxymethyltransferase | 3-methyl-2-oxobutanoate + H2O + 5,10-Methylenetetrahydrofolate -> 2-Dehydropantoate + 5,6,7,8-Tetrahydrofolate | cytosol | 2.1.2.11 | 903932.3.2828.peg | -
2 dehydropantoate 2 reductase | 2-Dehydropantoate + H+ + NADPH <-> NADP+ + (R)-Pantoate | cytosol | 1.1.1.169 | ACIN5065_RS18830 | -
pantothenate synthase | beta-alanine + ATP + (R)-Pantoate -> AMP + H+ + (R)-Pantothenate + Diphosphate | cytosol | 6.3.2.1 | 903932.3.2827.peg | -
Pantothenate Kinase | ATP + (R)-Pantothenate -> D-4-Phosphopantothenate + ADP + H+ | cytosol | 2.7.1.33 | 903932.3.2371_9.peg | -
Phosphopantothenate-Cysteine Ligase | D-4-Phosphopantothenate + ATP + L-cysteine -> N-((R)-4-Phosphopantothenoyl)-L-cysteine + AMP + H+ + Diphosphate | cytosol | 6.3.2.-, 6.3.2.5 | ACIN5065_RS11050 | -
Phosphopantothenoylcysteine Decarboxylase | N-((R)-4-Phosphopantothenoyl)-L-cysteine + H+ -> CO2 + Pantetheine 4-phosphate | cytosol | 4.1.1.36 | 903932.3.1271.peg | -
Phosphopantetheine Adenylyltransferase (Ec 2.7.7.3) | ATP + H+ + Pantetheine 4-phosphate -> Dephospho-CoA + Diphosphate | cytosol | - | 903932.3.2417_15.peg | -
Dephospho Coenzyme A Kinase | ATP + Dephospho-CoA -> ADP + CoA + H+ | cytosol | 2.7.1.24 | 903932.3.3075_12.peg | -
ATP:Pantothenate 4-Phosphotransferase | ATP + pantetheine <-> ADP + H+ + Pantetheine 4-phosphate | cytosol | 2.7.1.33 | 903932.3.2371_9.peg | -
(R)-4-Phosphopantothenate:L-Cysteine Ligase Ec:6.3.2.5 | D-4-Phosphopantothenate + CTP + L-cysteine -> N-((R)-4-Phosphopantothenoyl)-L-cysteine + CMP + H+ + Diphosphate | cytosol | 6.3.2.5 | 903932.3.1271.peg | -